Metabolic pathways - Burkholderia thailandensis 2002721723 (part 5 of 10)
KEGG pathway btq01100
Organism: Burkholderia thailandensis 2002721723 (Prokaryotes > Bacteria > Betaproteobacteria > Burkholderia)
Genes are placed on KEGG's reference pathway by orthology. The organism may not use every step.

## Proline degradation, proline => glutamate (module M00970, complete in this genome)
Step 1: L-Proline <=> (S)-1-Pyrroline-5-carboxylate. L-Proline + Quinone <=> (S)-1-Pyrroline-5-carboxylate + Hydroquinone (R01253, EC 1.5.5.2). Catalysed by proline dehydrogenase: BTQ_2568; RHH-type transcriptional regulator, proline utilization regulon repressor / proline dehydrogenase / delta 1-pyrroline-5-carboxylate dehydrogenase: putA (BTQ_3237).
Step 2: (S)-1-Pyrroline-5-carboxylate <=> L-Glutamate 5-semialdehyde. L-Glutamate 5-semialdehyde <=> (S)-1-Pyrroline-5-carboxylate + H2O (R03314). Non-enzymatic.
Step 3: L-Glutamate 5-semialdehyde <=> L-Glutamate. L-Glutamate 5-semialdehyde + NADP+ + H2O <=> L-Glutamate + NADPH + H+ (R13148, EC 1.2.1.88). Catalysed by RHH-type transcriptional regulator, proline utilization regulon repressor / proline dehydrogenase / delta 1-pyrroline-5-carboxylate dehydrogenase: putA.

## KDO2-lipid A biosynthesis, Raetz pathway, LpxL-LpxM type (module M00060, partly present)
Step 1: UDP-N-acetyl-alpha-D-glucosamine <=> UDP-3-O-(3-hydroxytetradecanoyl)-N-acetylglucosamine. (3R)-3-Hydroxytetradecanoyl-[acyl-carrier protein] + UDP-N-acetyl-alpha-D-glucosamine <=> Acyl-carrier protein + UDP-3-O-(3-hydroxytetradecanoyl)-N-acetylglucosamine (R04567, EC 2.3.1.129). Catalysed by UDP-N-acetylglucosamine acyltransferase: lpxA (BTQ_1871).
Step 2: UDP-3-O-(3-hydroxytetradecanoyl)-N-acetylglucosamine <=> UDP-3-O-(3-hydroxytetradecanoyl)-D-glucosamine. UDP-3-O-(3-hydroxytetradecanoyl)-N-acetylglucosamine + H2O <=> UDP-3-O-(3-hydroxytetradecanoyl)-D-glucosamine + Acetate (R04587, EC 3.5.1.108). Catalysed by UDP-3-O-[3-hydroxymyristoyl] N-acetylglucosamine deacetylase: BTQ_2592, lpxC (BTQ_2803).
Step 3: UDP-3-O-(3-hydroxytetradecanoyl)-D-glucosamine <=> UDP-2,3-bis(3-hydroxytetradecanoyl)glucosamine. UDP-3-O-(3-hydroxytetradecanoyl)-D-glucosamine + (3R)-3-Hydroxytetradecanoyl-[acyl-carrier protein] <=> UDP-2,3-bis(3-hydroxytetradecanoyl)glucosamine + Acyl-carrier protein (R04550, EC 2.3.1.191). Catalysed by UDP-3-O-[3-hydroxymyristoyl] glucosamine N-acyltransferase: lpxD (BTQ_1873).
Step 4: UDP-2,3-bis(3-hydroxytetradecanoyl)glucosamine <=> Lipid X. UDP-2,3-bis(3-hydroxytetradecanoyl)glucosamine + H2O <=> UMP + Lipid X (R04549, EC 3.6.1.54). Catalysed by UDP-2,3-diacylglucosamine hydrolase: lpxH (BTQ_1973).
Step 5: UDP-2,3-bis(3-hydroxytetradecanoyl)glucosamine + Lipid X <=> Lipid A disaccharide. UDP-2,3-bis(3-hydroxytetradecanoyl)glucosamine + Lipid X <=> UDP + Lipid A disaccharide (R04606, EC 2.4.1.182). Catalysed by lipid-A-disaccharide synthase: lpxB (BTQ_1870).
Step 6: Lipid A disaccharide <=> 2,3,2'3'-Tetrakis(3-hydroxytetradecanoyl)-D-glucosaminyl-1,6-beta-D-glucosamine 1,4'-bisphosphate. ATP + Lipid A disaccharide <=> ADP + 2,3,2'3'-Tetrakis(3-hydroxytetradecanoyl)-D-glucosaminyl-1,6-beta-D-glucosamine 1,4'-bisphosphate (R04657, EC 2.7.1.130). Catalysed by tetraacyldisaccharide 4'-kinase: lpxK (BTQ_761).
Step 7: 2,3,2'3'-Tetrakis(3-hydroxytetradecanoyl)-D-glucosaminyl-1,6-beta-D-glucosamine 1,4'-bisphosphate <=> 3-Deoxy-D-manno-octulosonyl-lipid IV(A). 2,3,2'3'-Tetrakis(3-hydroxytetradecanoyl)-D-glucosaminyl-1,6-beta-D-glucosamine 1,4'-bisphosphate + CMP-3-deoxy-D-manno-octulosonate <=> 3-Deoxy-D-manno-octulosonyl-lipid IV(A) + CMP (R04658, EC 2.4.99.12). Catalysed by 3-deoxy-D-manno-octulosonic-acid transferase: BTQ_2430.
Step 8: 3-Deoxy-D-manno-octulosonyl-lipid IV(A) <=> KDO2-lipid IVA. 3-Deoxy-D-manno-octulosonyl-lipid IV(A) + CMP-3-deoxy-D-manno-octulosonate <=> KDO2-lipid IVA + CMP (R05074, EC 2.4.99.13). Catalysed by 3-deoxy-D-manno-octulosonic-acid transferase: BTQ_2430.
Step 9: KDO2-lipid IVA <=> Lauroyl-KDO2-lipid IV(A). Dodecanoyl-[acyl-carrier protein] + KDO2-lipid IVA <=> Lauroyl-KDO2-lipid IV(A) + Acyl-carrier protein (R05146, EC 2.3.1.241). Catalysed by Kdo2-lipid IVA lauroyltransferase/acyltransferase: BTQ_198.
Step 10: Lauroyl-KDO2-lipid IV(A) <=> KDO2-lipid A. Reaction R05075. No gene is listed for this step.

## Methionine biosynthesis, aspartate => homoserine => methionine (module M00017, partly present)
Step 1: L-Aspartate <=> 4-Phospho-L-aspartate. Reaction R00480 (BTQ_1965), as in step 1 of module M00016.
Step 2: 4-Phospho-L-aspartate <=> L-Aspartate 4-semialdehyde. Reaction R02291 (asd), as in step 2 of module M00016.
Step 3: L-Aspartate 4-semialdehyde <=> L-Homoserine. Reaction R01773 (BTQ_1720), as in step 3 of module M00018. Alternatively: Reaction R01775 (BTQ_1720), as in step 3 of module M00018.
Step 4: L-Homoserine <=> O-Succinyl-L-homoserine. Succinyl-CoA + L-Homoserine <=> CoA + O-Succinyl-L-homoserine (R01777, EC 2.3.1.46). Catalysed by homoserine O-acetyltransferase/O-succinyltransferase: metX (BTQ_183).
Step 5: O-Succinyl-L-homoserine <=> L-Cystathionine. Reaction R03260. No gene is listed for this step.
Step 6: From the product of step 3: L-Homoserine <=> O-Phospho-L-homoserine. Reaction R01771 (thrB), as in step 4 of module M00018.
Step 7: O-Phospho-L-homoserine <=> L-Cystathionine. Reaction R13363. No gene is listed for this step.
Step 8: L-Cystathionine <=> L-Homocysteine. L-Cystathionine + H2O <=> L-Homocysteine + Ammonia + Pyruvate (R01286, EC 4.4.1.13). Catalysed by cysteine-S-conjugate beta-lyase: metC (BTQ_1656).
Step 9: L-Homocysteine <=> L-Methionine. 5-Methyltetrahydrofolate + L-Homocysteine <=> Tetrahydrofolate + L-Methionine (R00946, EC 2.1.1.13). Catalysed by 5-methyltetrahydrofolate--homocysteine methyltransferase: metH (BTQ_379), BTQ_380. Alternatively: 5-Methyltetrahydropteroyltri-L-glutamate + L-Homocysteine <=> Tetrahydropteroyltri-L-glutamate + L-Methionine (R04405, EC 2.1.1.14). Catalysed by 5-methyltetrahydropteroyltriglutamate--homocysteine methyltransferase: metE (BTQ_2314).

## Reductive citrate cycle (Arnon-Buchanan cycle) (module M00173, partly present)
Step 1: Acetyl-CoA <=> Pyruvate. Reaction R01196 or R10866. No gene is listed for this step.
Step 2: Pyruvate <=> Phosphoenolpyruvate. ATP + Pyruvate + H2O <=> AMP + Phosphoenolpyruvate + Orthophosphate (R00199, EC 2.7.9.2). Catalysed by pyruvate, water dikinase: ppsA (BTQ_1864).
Step 3: Phosphoenolpyruvate <=> Oxaloacetate. Orthophosphate + Oxaloacetate <=> H2O + Phosphoenolpyruvate + CO2 (R00345, EC 4.1.1.31). Catalysed by phosphoenolpyruvate carboxylase: BTQ_888.
Step 4: Oxaloacetate <=> (S)-Malate. Reaction R00342 (mdh), as in step 10 of module M00009.
Step 5: (S)-Malate <=> Fumarate. Reaction R01082 (BTQ_5298, fumC), as in step 9 of module M00009.
Step 6: Fumarate <=> Succinate. Reaction R02164 (sdhA, BTQ_3655, BTQ_3955, sdhC, sdhD), as in step 8 of module M00009.
Step 7: Succinate <=> Succinyl-CoA. Reaction R00405 (sucD, sucC), as in step 7 of module M00009.
Step 8: Succinyl-CoA <=> 2-Oxoglutarate. Reaction R01197. No gene is listed for this step.
Step 9: 2-Oxoglutarate <=> Isocitrate. Reaction R00267 (icd), as in step 3 of module M00009.
Step 10: Isocitrate <=> cis-Aconitate. Reaction R01900 (acnA), as in step 2 of module M00009.
Step 11: cis-Aconitate <=> Citrate. Reaction R01325 (acnA), as in step 2 of module M00009.
Step 12: Citrate <=> (3S)-Citryl-CoA. Reaction R01322. No gene is listed for this step.
Step 13: (3S)-Citryl-CoA <=> Oxaloacetate + Acetyl-CoA. Reaction R00354. No gene is listed for this step.

## Pimeloyl-ACP biosynthesis, BioC-BioH pathway, malonyl-ACP => pimeloyl-ACP (module M00572, partly present)
Step 1: Malonyl-[acyl-carrier protein] <=> Malonyl-[acp] methyl ester. S-Adenosyl-L-methionine + Malonyl-[acyl-carrier protein] <=> S-Adenosyl-L-homocysteine + Malonyl-[acp] methyl ester (R09543, EC 2.1.1.197). Catalysed by malonyl-CoA O-methyltransferase: BTQ_445.
Step 2: Malonyl-[acp] methyl ester <=> 3-Ketoglutaryl-[acp] methyl ester. Malonyl-[acp] methyl ester + Malonyl-[acyl-carrier protein] <=> 3-Ketoglutaryl-[acp] methyl ester + CO2 + Acyl-carrier protein (R10115, EC 2.3.1.179). Catalysed by 3-oxoacyl-[acyl-carrier-protein] synthase II: fabF.
Step 3: 3-Ketoglutaryl-[acp] methyl ester <=> 3-Hydroxyglutaryl-[acp] methyl ester. 3-Ketoglutaryl-[acp] methyl ester + NADPH + H+ <=> 3-Hydroxyglutaryl-[acp] methyl ester + NADP+ (R10116, EC 1.1.1.100). Catalysed by 3-oxoacyl-[acyl-carrier protein] reductase: BTQ_1039, fabG, BTQ_3613, BTQ_4438, BTQ_4825, BTQ_893.
Step 4: 3-Hydroxyglutaryl-[acp] methyl ester <=> Enoylglutaryl-[acp] methyl ester. 3-Hydroxyglutaryl-[acp] methyl ester <=> Enoylglutaryl-[acp] methyl ester + H2O (R10117, EC 4.2.1.59). Catalysed by 3-hydroxyacyl-[acyl-carrier-protein] dehydratase: fabZ.
Step 5: Enoylglutaryl-[acp] methyl ester <=> Glutaryl-[acp] methyl ester. Enoylglutaryl-[acp] methyl ester + NADPH + H+ <=> Glutaryl-[acp] methyl ester + NADP+ (R10118, EC 1.3.1.10). Catalysed by enoyl-[acyl-carrier protein] reductase I: fabI.
Step 6: Glutaryl-[acp] methyl ester <=> 3-Ketopimeloyl-[acp] methyl ester. Glutaryl-[acp] methyl ester + Malonyl-[acyl-carrier protein] <=> 3-Ketopimeloyl-[acp] methyl ester + CO2 + Acyl-carrier protein (R10119, EC 2.3.1.179). Catalysed by 3-oxoacyl-[acyl-carrier-protein] synthase II: fabF.
Step 7: 3-Ketopimeloyl-[acp] methyl ester <=> 3-Hydroxypimeloyl-[acp] methyl ester. 3-Ketopimeloyl-[acp] methyl ester + NADPH + H+ <=> 3-Hydroxypimeloyl-[acp] methyl ester + NADP+ (R10120, EC 1.1.1.100). Catalysed by 3-oxoacyl-[acyl-carrier protein] reductase: BTQ_1039, fabG, BTQ_3613, BTQ_4438, BTQ_4825, BTQ_893.
Step 8: 3-Hydroxypimeloyl-[acp] methyl ester <=> Enoylpimeloyl-[acp] methyl ester. 3-Hydroxypimeloyl-[acp] methyl ester <=> Enoylpimeloyl-[acp] methyl ester + H2O (R10121, EC 4.2.1.59). Catalysed by 3-hydroxyacyl-[acyl-carrier-protein] dehydratase: fabZ.
Step 9: Enoylpimeloyl-[acp] methyl ester <=> Pimeloyl-[acyl-carrier protein] methyl ester. Enoylpimeloyl-[acp] methyl ester + NADPH + H+ <=> Pimeloyl-[acyl-carrier protein] methyl ester + NADP+ (R10122, EC 1.3.1.10). Catalysed by enoyl-[acyl-carrier protein] reductase I: fabI.
Step 10: Pimeloyl-[acyl-carrier protein] methyl ester <=> Pimeloyl-[acyl-carrier protein]. Reaction R09725. No gene is listed for this step.

## Riboflavin biosynthesis, plants and bacteria, GTP => riboflavin/FMN/FAD (module M00125, partly present)
Step 1: GTP <=> 2,5-Diamino-6-(5-phospho-D-ribosylamino)pyrimidin-4(3H)-one. GTP + 4 H2O <=> Formate + 2,5-Diamino-6-(5-phospho-D-ribosylamino)pyrimidin-4(3H)-one + 2 Orthophosphate (R00425, EC 3.5.4.25). Catalysed by GTP cyclohydrolase II: BTQ_4569, ribA (BTQ_4800); 3,4-dihydroxy 2-butanone 4-phosphate synthase / GTP cyclohydrolase II: ribB (BTQ_2390).
Step 2: 2,5-Diamino-6-(5-phospho-D-ribosylamino)pyrimidin-4(3H)-one <=> 5-Amino-6-(5'-phosphoribosylamino)uracil. 2,5-Diamino-6-(5-phospho-D-ribosylamino)pyrimidin-4(3H)-one + H2O <=> 5-Amino-6-(5'-phosphoribosylamino)uracil + Ammonia (R03459, EC 3.5.4.26). Catalysed by diaminohydroxyphosphoribosylaminopyrimidine deaminase / 5-amino-6-(5-phosphoribosylamino)uracil reductase: ribD (BTQ_2381), ribD (BTQ_4565).
Step 3: 5-Amino-6-(5'-phosphoribosylamino)uracil <=> 5-Amino-6-(5'-phospho-D-ribitylamino)uracil. 5-Amino-6-(5'-phospho-D-ribitylamino)uracil + NADP+ <=> 5-Amino-6-(5'-phosphoribosylamino)uracil + NADPH + H+ (R03458, EC 1.1.1.193). Catalysed by diaminohydroxyphosphoribosylaminopyrimidine deaminase / 5-amino-6-(5-phosphoribosylamino)uracil reductase: ribD.
Step 4: 5-Amino-6-(5'-phospho-D-ribitylamino)uracil <=> 5-Amino-6-(1-D-ribitylamino)uracil. Reaction R07280. No gene is listed for this step.
Step 5: New starting compound: D-Ribulose 5-phosphate <=> L-3,4-Dihydroxybutan-2-one 4-phosphate. D-Ribulose 5-phosphate <=> L-3,4-Dihydroxybutan-2-one 4-phosphate + Formate (R07281, EC 4.1.99.12). Catalysed by 3,4-dihydroxy 2-butanone 4-phosphate synthase: ribB (BTQ_616); 3,4-dihydroxy 2-butanone 4-phosphate synthase / GTP cyclohydrolase II: ribB.
Step 6: 5-Amino-6-(1-D-ribitylamino)uracil + L-3,4-Dihydroxybutan-2-one 4-phosphate <=> 6,7-Dimethyl-8-(D-ribityl)lumazine. 5-Amino-6-(1-D-ribitylamino)uracil + L-3,4-Dihydroxybutan-2-one 4-phosphate <=> 6,7-Dimethyl-8-(D-ribityl)lumazine + 2 H2O + Orthophosphate (R04457, EC 2.5.1.78). Catalysed by 6,7-dimethyl-8-ribityllumazine synthase: ribH (BTQ_2391).
Step 7: 6,7-Dimethyl-8-(D-ribityl)lumazine <=> Riboflavin. 2 6,7-Dimethyl-8-(D-ribityl)lumazine <=> Riboflavin + 5-Amino-6-(1-D-ribitylamino)uracil (R00066, EC 2.5.1.9). Catalysed by riboflavin synthase: ribE (BTQ_2382).
Step 8: Riboflavin <=> FMN. ATP + Riboflavin <=> ADP + FMN (R00549, EC 2.7.1.26). Catalysed by riboflavin kinase / FMN adenylyltransferase: ribF (BTQ_791).
Step 9: FMN <=> FAD. ATP + FMN <=> Diphosphate + FAD (R00161, EC 2.7.7.2). Catalysed by riboflavin kinase / FMN adenylyltransferase: ribF.

## C5 isoprenoid biosynthesis, non-mevalonate pathway (module M00096, partly present)
Step 1: D-Glyceraldehyde 3-phosphate + Pyruvate <=> 1-Deoxy-D-xylulose 5-phosphate. Pyruvate + D-Glyceraldehyde 3-phosphate <=> 1-Deoxy-D-xylulose 5-phosphate + CO2 (R05636, EC 2.2.1.7). Catalysed by 1-deoxy-D-xylulose-5-phosphate synthase: dxs (BTQ_3907).
Step 2: 1-Deoxy-D-xylulose 5-phosphate <=> 2-C-Methyl-D-erythritol 4-phosphate. 2-C-Methyl-D-erythritol 4-phosphate + NADP+ <=> 1-Deoxy-D-xylulose 5-phosphate + NADPH + H+ (R05688, EC 1.1.1.267). Catalysed by 1-deoxy-D-xylulose-5-phosphate reductoisomerase: dxr (BTQ_1877).
Step 3: 2-C-Methyl-D-erythritol 4-phosphate <=> 4-(Cytidine 5'-diphospho)-2-C-methyl-D-erythritol. 2-C-Methyl-D-erythritol 4-phosphate + CTP <=> 4-(Cytidine 5'-diphospho)-2-C-methyl-D-erythritol + Diphosphate (R05633, EC 2.7.7.60). Catalysed by 2-C-methyl-D-erythritol 4-phosphate cytidylyltransferase: ispD (BTQ_1822).
Step 4: 4-(Cytidine 5'-diphospho)-2-C-methyl-D-erythritol <=> 2-Phospho-4-(cytidine 5'-diphospho)-2-C-methyl-D-erythritol. 4-(Cytidine 5'-diphospho)-2-C-methyl-D-erythritol + ATP <=> 2-Phospho-4-(cytidine 5'-diphospho)-2-C-methyl-D-erythritol + ADP (R05634, EC 2.7.1.148). Catalysed by 4-diphosphocytidyl-2-C-methyl-D-erythritol kinase: ispE (BTQ_497).
Step 5: 2-Phospho-4-(cytidine 5'-diphospho)-2-C-methyl-D-erythritol <=> 2-C-Methyl-D-erythritol 2,4-cyclodiphosphate. 2-Phospho-4-(cytidine 5'-diphospho)-2-C-methyl-D-erythritol <=> 2-C-Methyl-D-erythritol 2,4-cyclodiphosphate + CMP (R05637, EC 4.6.1.12). Catalysed by 2-C-methyl-D-erythritol 2,4-cyclodiphosphate synthase: ispF (BTQ_1821).
Step 6: 2-C-Methyl-D-erythritol 2,4-cyclodiphosphate <=> 1-Hydroxy-2-methyl-2-butenyl 4-diphosphate. 2-C-Methyl-D-erythritol 2,4-cyclodiphosphate + 2 Reduced ferredoxin <=> 1-Hydroxy-2-methyl-2-butenyl 4-diphosphate + H2O + 2 Oxidized ferredoxin (R08689, EC 1.17.7.1). Catalysed by (E)-4-hydroxy-3-methylbut-2-enyl-diphosphate synthase: ispG (BTQ_1685). Alternatively: 1-Hydroxy-2-methyl-2-butenyl 4-diphosphate + H2O + Oxidized flavodoxin <=> 2-C-Methyl-D-erythritol 2,4-cyclodiphosphate + Reduced flavodoxin (R10859, EC 1.17.7.3). Catalysed by (E)-4-hydroxy-3-methylbut-2-enyl-diphosphate synthase: ispG.
Step 7: 1-Hydroxy-2-methyl-2-butenyl 4-diphosphate <=> Isopentenyl diphosphate. 1-Hydroxy-2-methyl-2-butenyl 4-diphosphate + 2 Reduced ferredoxin + 2 H+ <=> Isopentenyl diphosphate + 2 Oxidized ferredoxin + H2O (R05884, EC 1.17.7.4). Catalysed by 4-hydroxy-3-methylbut-2-en-1-yl diphosphate reductase: ispH (BTQ_5533), ispH (BTQ_803).
Step 8: Isopentenyl diphosphate <=> Dimethylallyl diphosphate. Reaction R01123. No gene is listed for this step.

## Phenylacetate degradation, phenylaxetate => acetyl-CoA/succinyl-CoA (module M00878, partly present)
Step 1: Phenylacetic acid <=> Phenylacetyl-CoA. ATP + Phenylacetic acid + CoA <=> AMP + Diphosphate + Phenylacetyl-CoA (R02539, EC 6.2.1.30). Catalysed by phenylacetate-CoA ligase: paaF (BTQ_2839), paaF (BTQ_4680).
Step 2: Phenylacetyl-CoA <=> 2-(1,2-Epoxy-1,2-dihydrophenyl)acetyl-CoA. Phenylacetyl-CoA + Oxygen + NADPH + H+ <=> 2-(1,2-Epoxy-1,2-dihydrophenyl)acetyl-CoA + H2O + NADP+ (R09838, EC 1.14.13.149). Catalysed by ring-1,2-phenylacetyl-CoA epoxidase subunit PaaA: BTQ_3035; ring-1,2-phenylacetyl-CoA epoxidase subunit PaaB: BTQ_3036; ring-1,2-phenylacetyl-CoA epoxidase subunit PaaC: BTQ_3037; ring-1,2-phenylacetyl-CoA epoxidase subunit PaaD: paaJ (BTQ_3038); ring-1,2-phenylacetyl-CoA epoxidase subunit PaaE: BTQ_3039.
Step 3: 2-(1,2-Epoxy-1,2-dihydrophenyl)acetyl-CoA <=> 2-Oxepin-2(3H)-ylideneacetyl-CoA (R09837, EC 5.3.3.18). Catalysed by 2-(1,2-epoxy-1,2-dihydrophenyl)acetyl-CoA isomerase: paaB (BTQ_2837).
Step 4: 2-Oxepin-2(3H)-ylideneacetyl-CoA <=> 3-Oxo-5,6-dehydrosuberyl-CoA semialdehyde. Reaction R09836. No gene is listed for this step.
Step 5: 3-Oxo-5,6-dehydrosuberyl-CoA semialdehyde <=> 3-Oxo-5,6-dehydrosuberyl-CoA. Reaction R09820. No gene is listed for this step.
Step 6: 3-Oxo-5,6-dehydrosuberyl-CoA <=> 5-Carboxy-2-pentenoyl-CoA. 3-Oxo-5,6-dehydrosuberyl-CoA + CoA <=> 5-Carboxy-2-pentenoyl-CoA + Acetyl-CoA (R09839, EC 2.3.1.223). Catalysed by 2-(1,2-epoxy-1,2-dihydrophenyl)acetyl-CoA isomerase: paaB.
Step 7: 5-Carboxy-2-pentenoyl-CoA <=> (3S)-3-Hydroxyadipyl-CoA. 5-Carboxy-2-pentenoyl-CoA + H2O <=> (3S)-3-Hydroxyadipyl-CoA (R06942, EC 4.2.1.17). Catalysed by enoyl-CoA hydratase: BTQ_2834; 3-hydroxyacyl-CoA dehydrogenase / enoyl-CoA hydratase / 3-hydroxybutyryl-CoA epimerase: BTQ_81.
Step 8: (3S)-3-Hydroxyadipyl-CoA <=> 3-Oxoadipyl-CoA. (3S)-3-Hydroxyadipyl-CoA + NAD+ <=> 3-Oxoadipyl-CoA + NADH + H+ (R06941, EC 1.1.1.157, 1.1.1.35). Catalysed by 3-hydroxybutyryl-CoA dehydrogenase: BTQ_3631; 3-hydroxyacyl-CoA dehydrogenase / enoyl-CoA hydratase / 3-hydroxybutyryl-CoA epimerase: BTQ_81.
Step 9: 3-Oxoadipyl-CoA <=> Succinyl-CoA. Succinyl-CoA + Acetyl-CoA <=> CoA + 3-Oxoadipyl-CoA (R00829, EC 2.3.1.16). Catalysed by acetyl-CoA acyltransferase: BTQ_588.

## NAD biosynthesis, tryptophan => quinolinate => NAD (module M00912, partly present)
Step 1: L-Tryptophan <=> L-Formylkynurenine. L-Tryptophan + Oxygen <=> L-Formylkynurenine (R00678, EC 1.13.11.11). Catalysed by tryptophan 2,3-dioxygenase: kynA (BTQ_728).
Step 2: L-Formylkynurenine <=> L-Kynurenine. L-Formylkynurenine + H2O <=> Formate + L-Kynurenine (R01959, EC 3.5.1.9). Catalysed by arylformamidase: kynB (BTQ_730).
Step 3: L-Kynurenine <=> 3-Hydroxy-L-kynurenine. Reaction R01960. No gene is listed for this step.
Step 4: 3-Hydroxy-L-kynurenine <=> 3-Hydroxyanthranilate. 3-Hydroxy-L-kynurenine + H2O <=> 3-Hydroxyanthranilate + L-Alanine (R02668, EC 3.7.1.3). Catalysed by kynureninase: kynU (BTQ_729).
Step 5: 3-Hydroxyanthranilate <=> 2-Amino-3-carboxymuconate semialdehyde. Reaction R02665. No gene is listed for this step.
Step 6: 2-Amino-3-carboxymuconate semialdehyde <=> Quinolinate. Quinolinate + H2O <=> 2-Amino-3-carboxymuconate semialdehyde (R04293). Non-enzymatic.
Step 7: Quinolinate <=> Nicotinate D-ribonucleotide. Reaction R03348 (nadC), as in step 3 of module M00115.
Step 8: Nicotinate D-ribonucleotide <=> Deamino-NAD+. Reaction R03005 (BTQ_1034), as in step 4 of module M00115.
Step 9: Deamino-NAD+ <=> NAD+. Reaction R00189 (nadE), as in step 5 of module M00115. Alternatively: Reaction R00257 (nadE), as in step 5 of module M00115.

## De novo pyrimidine biosynthesis, glutamine (+ PRPP) => UMP (module M00051, partly present)
Step 1: L-Glutamine <=> Carbamoyl phosphate. 2 ATP + L-Glutamine + HCO3- + H2O <=> 2 ADP + Orthophosphate + L-Glutamate + Carbamoyl phosphate (R00575, EC 6.3.5.5). Catalysed by carbamoyl-phosphate synthase large subunit: carB (BTQ_1238); carbamoyl-phosphate synthase small subunit: carA (BTQ_1236).
Step 2: Carbamoyl phosphate <=> N-Carbamoyl-L-aspartate. Carbamoyl phosphate + L-Aspartate <=> Orthophosphate + N-Carbamoyl-L-aspartate (R01397, EC 2.1.3.2). Catalysed by aspartate carbamoyltransferase catalytic subunit: pyrB (BTQ_2457), pyrB (BTQ_4489).
Step 3: N-Carbamoyl-L-aspartate <=> (S)-Dihydroorotate. (S)-Dihydroorotate + H2O <=> N-Carbamoyl-L-aspartate (R01993, EC 3.5.2.3). Catalysed by dihydroorotase: pyrC (BTQ_2456), pyrC (BTQ_2701).
Step 4: (S)-Dihydroorotate <=> Orotate. (S)-Dihydroorotate + Quinone <=> Orotate + Hydroquinone (R01868, EC 1.3.5.2). Catalysed by dihydroorotate dehydrogenase: pyrD (BTQ_1510).
Step 5: Orotate + 5-Phospho-alpha-D-ribose 1-diphosphate <=> Orotidine 5'-phosphate. Orotidine 5'-phosphate + Diphosphate <=> Orotate + 5-Phospho-alpha-D-ribose 1-diphosphate (R01870, EC 2.4.2.10). Catalysed by orotate phosphoribosyltransferase: pyrE (BTQ_3048).
Step 6: Orotidine 5'-phosphate <=> UMP. Orotidine 5'-phosphate <=> UMP + CO2 (R00965, EC 4.1.1.23). Catalysed by orotidine-5'-phosphate decarboxylase: pyrF (BTQ_2746).

## Thiamine biosynthesis, prokaryotes, AIR (+ DXP/glycine) => TMP/TPP (module M00895, partly present)
Step 1: Sulfur-carrier protein <=> Adenylyl-[sulfur-carrier protein]. Reaction R07459. No gene is listed for this step.
Step 2: Adenylyl-[sulfur-carrier protein] <=> Thiocarboxy-[sulfur-carrier protein]. Reaction R07461. No gene is listed for this step.
Step 3: New starting compound: Glycine <=> Iminoglycine. Glycine + Oxygen <=> Iminoglycine + Hydrogen peroxide (R07463, EC 1.4.3.19). Catalysed by glycine oxidase: BTQ_2943.
Step 4: 1-Deoxy-D-xylulose 5-phosphate + Iminoglycine + Thiocarboxy-[sulfur-carrier protein] <=> 2-[(2R,5Z)-2-Carboxy-4-methylthiazol-5(2H)-ylidene]ethyl phosphate. 1-Deoxy-D-xylulose 5-phosphate + Iminoglycine + Thiocarboxy-[sulfur-carrier protein] <=> 2-[(2R,5Z)-2-Carboxy-4-methylthiazol-5(2H)-ylidene]ethyl phosphate + Sulfur-carrier protein + 2 H2O (R10247, EC 2.8.1.10). Catalysed by thiazole synthase: BTQ_2941.
Step 5: 2-[(2R,5Z)-2-Carboxy-4-methylthiazol-5(2H)-ylidene]ethyl phosphate <=> 2-(2-Carboxy-4-methylthiazol-5-yl)ethyl phosphate. Reaction R09977. No gene is listed for this step.
Step 6: New starting compound: Aminoimidazole ribotide <=> 4-Amino-2-methyl-5-(phosphooxymethyl)pyrimidine. Aminoimidazole ribotide + S-Adenosyl-L-methionine <=> 4-Amino-2-methyl-5-(phosphooxymethyl)pyrimidine + 5'-Deoxyadenosine + L-Methionine + Formate + CO (R03472, EC 4.1.99.17). Catalysed by phosphomethylpyrimidine synthase: thiC (BTQ_1173).
Step 7: 4-Amino-2-methyl-5-(phosphooxymethyl)pyrimidine <=> 4-Amino-5-hydroxymethyl-2-methylpyrimidine diphosphate. Reaction R04509 (thiD, BTQ_2463), as in step 3 of module M00899.
Step 8: 4-Amino-5-hydroxymethyl-2-methylpyrimidine diphosphate + 2-(2-Carboxy-4-methylthiazol-5-yl)ethyl phosphate <=> Thiamin monophosphate. 4-Amino-5-hydroxymethyl-2-methylpyrimidine diphosphate + 2-(2-Carboxy-4-methylthiazol-5-yl)ethyl phosphate <=> Thiamin monophosphate + Diphosphate + CO2 (R10712, EC 2.5.1.3). Catalysed by thiamine-phosphate pyrophosphorylase: thiE, BTQ_3877.
Step 9: Thiamin monophosphate <=> Thiamin diphosphate. ATP + Thiamin monophosphate <=> ADP + Thiamin diphosphate (R00617, EC 2.7.4.16). Catalysed by thiamine-monophosphate kinase: thiL (BTQ_2743).

## Pyridoxal phosphate biosynthesis, erythrose-4P => pyridoxal-P (module M00124, partly present)
Step 1: D-Erythrose 4-phosphate <=> 4-Phospho-D-erythronate. Reaction R01825. No gene is listed for this step.
Step 2: 4-Phospho-D-erythronate <=> 2-Oxo-3-hydroxy-4-phosphobutanoate. Reaction R04210. No gene is listed for this step.
Step 3: 2-Oxo-3-hydroxy-4-phosphobutanoate <=> O-Phospho-4-hydroxy-L-threonine. O-Phospho-4-hydroxy-L-threonine + 2-Oxoglutarate <=> 2-Oxo-3-hydroxy-4-phosphobutanoate + L-Glutamate (R05085, EC 2.6.1.52). Catalysed by phosphoserine aminotransferase: serC.
Step 4: O-Phospho-4-hydroxy-L-threonine <=> 2-Amino-3-oxo-4-phosphonooxybutyrate. O-Phospho-4-hydroxy-L-threonine + NAD+ <=> 2-Amino-3-oxo-4-phosphonooxybutyrate + NADH + H+ (R05681, EC 1.1.1.262). Catalysed by 4-hydroxythreonine-4-phosphate dehydrogenase: pdxA (BTQ_598).
Step 5: 2-Amino-3-oxo-4-phosphonooxybutyrate <=> 3-Amino-2-oxopropyl phosphate. 2-Amino-3-oxo-4-phosphonooxybutyrate <=> 3-Amino-2-oxopropyl phosphate + CO2 (R07406, EC 1.1.1.262). Catalysed by 4-hydroxythreonine-4-phosphate dehydrogenase: pdxA.
Step 6: 3-Amino-2-oxopropyl phosphate <=> Pyridoxine phosphate. 3-Amino-2-oxopropyl phosphate + 1-Deoxy-D-xylulose 5-phosphate <=> Pyridoxine phosphate + Orthophosphate + 2 H2O (R05838, EC 2.6.99.2). Catalysed by pyridoxine 5-phosphate synthase: pdxJ (BTQ_2188).
Step 7: Pyridoxine phosphate <=> Pyridoxal phosphate. Pyridoxine phosphate + Oxygen <=> Hydrogen peroxide + Pyridoxal phosphate (R00278, EC 1.4.3.5). Catalysed by pyridoxamine 5'-phosphate oxidase: pdxH (BTQ_736).

## Denitrification, nitrate => nitrogen (module M00529, partly present)
Step 1: Nitrate <=> Nitrite. Reaction R00798 (BTQ_2060, BTQ_4533, narH, BTQ_484, narI), as in step 1 of module M00531.
Step 2: Nitrite <=> Nitric oxide. Nitric oxide + H2O + Ferricytochrome c <=> Nitrite + Ferrocytochrome c + H+ (R00783, EC 1.7.2.1). Catalysed by nitrite reductase (NO-forming): nirK (BTQ_4169), BTQ_4232. Alternatively: Nitric oxide + H2O + Oxidized azurin <=> Nitrite + Reduced azurin + H+ (R00785, EC 1.7.2.1). Catalysed by nitrite reductase (NO-forming): nirK, BTQ_4232.
Step 3: Nitric oxide <=> Nitrous oxide. 2 Nitric oxide + 2 Ferrocytochrome c + 2 H+ <=> Nitrous oxide + 2 Ferricytochrome c + H2O (R00294, EC 1.7.2.5). Catalysed by nitric oxide reductase subunit B: BTQ_2101, BTQ_4233.
Step 4: Nitrous oxide <=> Nitrogen. Nitrogen + 2 Ferricytochrome c + H2O <=> Nitrous oxide + 2 Ferrocytochrome c + 2 H+ (R02804, EC 1.7.2.4). Catalysed by nitrous-oxide reductase: nosZ (BTQ_1593).

## Purine degradation, xanthine => urea (module M00546, partly present)
Step 1: Xanthine <=> Urate. Reaction R02103 (xdhA, xdhB), as in step 7 of module M00958.
Step 2: Urate <=> 5-Hydroxyisourate. Reaction R02106 or R09514. No gene is listed for this step.
Step 3: 5-Hydroxyisourate <=> 5-Hydroxy-2-oxo-4-ureido-2,5-dihydro-1H-imidazole-5-carboxylate. 5-Hydroxyisourate + H2O <=> 5-Hydroxy-2-oxo-4-ureido-2,5-dihydro-1H-imidazole-5-carboxylate (R06601, EC 3.5.2.17). Catalysed by 5-hydroxyisourate hydrolase: uraH (BTQ_1838).
Step 4: 5-Hydroxy-2-oxo-4-ureido-2,5-dihydro-1H-imidazole-5-carboxylate <=> (S)-Allantoin. 5-Hydroxy-2-oxo-4-ureido-2,5-dihydro-1H-imidazole-5-carboxylate <=> (S)-Allantoin + CO2 (R06604, EC 4.1.1.97). Catalysed by 2-oxo-4-hydroxy-4-carboxy-5-ureidoimidazoline decarboxylase: uraD (BTQ_1843).
Step 5: (S)-Allantoin <=> Allantoate. (S)-Allantoin + H2O <=> Allantoate (R02425, EC 3.5.2.5). Catalysed by allantoinase: BTQ_1844.
Step 6: Allantoate <=> Urea. Allantoate + H2O <=> (S)-Ureidoglycolate + Urea (R02422, EC 3.5.3.4). Catalysed by allantoicase: alc (BTQ_1842), alc (BTQ_2728).

## Ketone body biosynthesis, acetyl-CoA => acetoacetate/3-hydroxybutyrate/acetone (module M00088, partly present)
Step 1: Acetyl-CoA <=> Acetoacetyl-CoA. Reaction R00238 (BTQ_1658, BTQ_1663, BTQ_1771, BTQ_366, BTQ_80, BTQ_588), as in step 28 of module M00087.
Step 2: Acetoacetyl-CoA + Acetyl-CoA <=> (S)-3-Hydroxy-3-methylglutaryl-CoA. Reaction R01978. No gene is listed for this step.
Step 3: (S)-3-Hydroxy-3-methylglutaryl-CoA <=> Acetoacetate + Acetyl-CoA. Reaction R01360 (BTQ_335), as in step 8 of module M00036.
Step 4: Acetoacetate <=> (R)-3-Hydroxybutanoate. (R)-3-Hydroxybutanoate + NAD+ <=> Acetoacetate + NADH + H+ (R01361, EC 1.1.1.30). Catalysed by 3-hydroxybutyrate dehydrogenase: BTQ_3308, BTQ_5316.
Step 5: From the product of step 3: Acetoacetate <=> Acetone. Acetoacetate <=> Acetone + CO2 (R01366, EC 4.1.1.4). Catalysed by acetoacetate decarboxylase: BTQ_3309.

## CDP-Tyv biosynthesis, Glc-1P => CDP-Par => CDP-Tyv (module M01029, partly present)
Step 1: D-Glucose 1-phosphate <=> CDP-glucose. CTP + D-Glucose 1-phosphate <=> Diphosphate + CDP-glucose (R00956, EC 2.7.7.33). Catalysed by glucose-1-phosphate cytidylyltransferase: rfbF (BTQ_5265).
Step 2: CDP-glucose <=> CDP-4-dehydro-6-deoxy-D-glucose. CDP-glucose <=> CDP-4-dehydro-6-deoxy-D-glucose + H2O (R02426, EC 4.2.1.45). Catalysed by CDP-glucose 4,6-dehydratase: rfbG (BTQ_5264).
Step 3: CDP-4-dehydro-6-deoxy-D-glucose <=> CDP-4-dehydro-3,6-dideoxy-D-glucose. CDP-4-dehydro-3,6-dideoxy-D-glucose + NAD+ + H2O <=> CDP-4-dehydro-6-deoxy-D-glucose + NADH + H+ (R03391, EC 1.17.1.1). Catalysed by CDP-4-dehydro-6-deoxyglucose reductase, E3: BTQ_812; CDP-4-dehydro-6-deoxyglucose reductase, E1: ddhC (BTQ_5263). Alternatively: CDP-4-dehydro-3,6-dideoxy-D-glucose + NADP+ + H2O <=> CDP-4-dehydro-6-deoxy-D-glucose + NADPH + H+ (R03392, EC 1.17.1.1). Catalysed by CDP-4-dehydro-6-deoxyglucose reductase, E3: BTQ_812; CDP-4-dehydro-6-deoxyglucose reductase, E1: ddhC.
Step 4: CDP-4-dehydro-3,6-dideoxy-D-glucose <=> CDP-3,6-dideoxy-D-glucose. Reaction R04265. No gene is listed for this step.
Step 5: CDP-3,6-dideoxy-D-glucose <=> CDP-3,6-dideoxy-D-mannose. Reaction R04266. No gene is listed for this step.

## GABA (gamma-Aminobutyrate) shunt (module M00027, partly present)
Step 1: L-Glutamate <=> 4-Aminobutanoate. Reaction R00261. No gene is listed for this step.
